ubiquinol-7 biosynthesis (eukaryotic) in Ectocarpus
Subsystem of 16bestgem Ectocarpus sp6 SP, a genome-scale metabolic model of Ectocarpus. It holds 3 reactions and 6 genes.

- all-trans-heptaprenyl diphosphate + 4-Hydroxybenzoate => 4-hydroxy-3-heptaprenylbenzoate + diphosphate in the cytosol. RXN-9222, encoded by (Ecto_sp6_S_contig7_16098_1) or (Ecto_sp6_S_contig45_12463_1) or (Ecto_sp6_S_contig45_12464_1) or (Ecto_sp6_S_contig7_16099_1).
- S-adenosyl-L-methionine + 2-methoxy-6-all trans-heptaprenyl-1,4-benzoquinol => H+ + 6-methoxy-3-methyl-2-all-trans-heptaprenyl-1,4-benzoquinol + S-adenosyl-L-homocysteine in the cytosol. 2-heptaprenyl-6-methoxy-1,4-benzoquinone methyltransferase, encoded by Ecto_sp6_S_contig144_3789_1.
- 3-demethylubiquinol-7 + S-adenosyl-L-methionine => H+ + ubiquinol-7 + S-adenosyl-L-homocysteine in the cytosol. 3-demethylubiquinone-7 3-O-methyltransferase, encoded by Ecto_sp6_S_contig26_7869_1.

Genes: Ecto_sp6_S_contig7_16098_1, Ecto_sp6_S_contig45_12463_1, Ecto_sp6_S_contig45_12464_1, Ecto_sp6_S_contig7_16099_1, Ecto_sp6_S_contig144_3789_1, Ecto_sp6_S_contig26_7869_1